A KEGG organism pathway
Organism: Streptomyces malaysiensis subsp. malaysiensis CGMCC0516 (Prokaryotes > Bacteria > Actinomycetota > Streptomyces)
Derived from the reference map by orthology, which does not show that the pathway is active here.
Only part of this genome's gene assignments is listed here.

Reactions
* 3-Chloro-2-methyldienelactone => 3-Chloro-2-methylmaleylacetate. 3-Chloro-2-methyldienelactone + H2O <=> 3-Chloro-2-methylmaleylacetate (R09220, EC 3.1.1.45). Catalysed by carboxymethylenebutenolidase: BV401_03215, BV401_04735, BV401_06575.
* 2-Chloro-5-methyl-cis-dienelactone => 2-Chloro-5-methylmaleylacetate. 2-Chloro-5-methyl-cis-dienelactone + H2O <=> 2-Chloro-5-methylmaleylacetate (R09222, EC 3.1.1.45). Catalysed by carboxymethylenebutenolidase: BV401_03215, BV401_04735, BV401_06575.

Name of this pathway: Toluene degradation - Streptomyces malaysiensis subsp. malaysiensis CGMCC0516
KEGG pathway sauo00623
Class: Metabolism > Xenobiotics biodegradation and metabolism
